Arginine and proline metabolism in Sellimonas intestinalis BR72
Subsystem of EMBL GEMs Sellimonas intestinalis BR72, a genome-scale metabolic model of Sellimonas intestinalis BR72. It holds 26 reactions and 20 genes.
The model file names no subsystems; reactions are grouped by the subsystem or pathway that their identifiers have in BiGG, VMH, KEGG or MetaCyc, so a group may be only a fragment of its pathway.

reaction | equation | compartment | EC | gene rule | PMID
Acetylornithine deacetylase | N2-Acetyl-L-ornithine + H2O => Acetate + Ornithine | cytosol | 3.5.1.16 | - | -
Ornithine carbamoyltransferase | Carbamoyl phosphate + Ornithine <=> L-Citrulline + H+ + Phosphate | cytosol | 2.1.3.3 | argF | -
Argininosuccinate synthase | L-Aspartate + ATP + L-Citrulline => AMP + N(omega)-(L-Arginino)succinate + H+ + Diphosphate | cytosol | 6.3.4.5 | ACI3DL_RS03750 or mnmA | -
Argininosuccinate lyase | N(omega)-(L-Arginino)succinate <=> L-Arginine + Fumarate | cytosol | 4.3.2.1 | argH | -
Arginine decarboxylase | L-Arginine + H+ => Agmatine + CO2 | cytosol | 4.1.1.19 | ACI3DL_RS01380 | -
Agmatinase | Agmatine + H2O => Putrescine + Urea | cytosol | 3.5.3.11 | speB | -
Putrescine Transaminase | 2-Oxoglutarate + Putrescine => 4-Aminobutanal + L-Glutamate | cytosol | 2.6.1.82 | - | -
Aminobutyraldehyde dehydrogenase | 4-Aminobutanal + H2O + NAD+ => 4-Aminobutanoate + 2 H+ + NADH | cytosol | 1.2.1.3 | ACI3DL_RS07005 | -
4-aminobutyrate transaminase | 4-Aminobutanoate + 2-Oxoglutarate => L-Glutamate + Succinic semialdehyde | cytosol | 2.6.1.19 | - | -
N-acetylglutamate synthase | Acetyl-CoA + L-Glutamate => N-Acetyl-L-glutamate + CoA + H+ | cytosol | 2.3.1.1 | argJ | -
Acetylglutamate kinase | N-Acetyl-L-glutamate + ATP => N-Acetyl-L-glutamyl 5-phosphate + ADP | cytosol | 2.7.2.8 | argB | -
N-acetyl-g-glutamyl-phosphate reductase | N-Acetyl-L-glutamate 5-semialdehyde + NADP+ + Phosphate <=> N-Acetyl-L-glutamyl 5-phosphate + H+ + NADPH | cytosol | 1.2.1.38 | argC | -
Acetylornithine transaminase | N2-Acetyl-L-ornithine + 2-Oxoglutarate <=> N-Acetyl-L-glutamate 5-semialdehyde + L-Glutamate | cytosol | 2.6.1.11 | ACI3DL_RS03775 | -
Succinate-semialdehyde dehydrogenase (NADP) | H2O + NADP+ + Succinic semialdehyde => 2 H+ + NADPH + Succinate | cytosol | 1.2.1.79 | ACI3DL_RS09530 | -
Spermidine synthase | S-Adenosylmethioninamine + Putrescine => 5-Methylthioadenosine + H+ + Spermidine | cytosol | 2.5.1.16 | speE | -
Methylthioadenosine nucleosidase | 5-Methylthioadenosine + H2O => 5-Methylthio-D-ribose + Adenine | cytosol | 3.2.2.9 | ACI3DL_RS14665 | -
Ornithine cyclodeaminase | Ornithine => Ammonium + L-Proline | cytosol | 4.3.1.12 | ACI3DL_RS00565 | -
Ornithine Decarboxylase | H+ + Ornithine => CO2 + Putrescine | cytosol | 4.1.1.17 | ACI3DL_RS01380 | -
Ornithine transaminase | 2-Oxoglutarate + Ornithine => L-Glutamate + L-Glutamate 5-semialdehyde | cytosol | 2.6.1.13 | ACI3DL_RS03775 | -
L-glutamate 5-semialdehyde dehydratase (spontaneous) | L-Glutamate 5-semialdehyde => 1-Pyrroline-5-carboxylate + H+ + H2O | cytosol | - | none (spontaneous) | -
1-pyrroline-5-carboxylate dehydrogenase | 1-Pyrroline-5-carboxylate + 2 H2O + NAD+ => L-Glutamate + H+ + NADH | cytosol | 1.5.1.12 | ACI3DL_RS05625 | -
Pyrroline-5-carboxylate reductase | 1-Pyrroline-5-carboxylate + 2 H+ + NADPH => NADP+ + L-Proline | cytosol | 1.5.1.2 | proC | -
Pyrroline-5-carboxylate reductase(nadh) | 1-Pyrroline-5-carboxylate + 2 H+ + NADH => NAD+ + L-Proline | cytosol | 1.5.99.8 | proC | -
Adenosylmethionine decarboxylase | S-Adenosyl-L-methionine + H+ => S-Adenosylmethioninamine + CO2 | cytosol | 4.1.1.50 | - | -
Aminopeptidase (pro-gly) | H2O + L-Prolinylglycine => Glycine + L-Proline | cytosol | - | ACI3DL_RS06305 | -
Carbamoyl-phosphate synthase (glutamine-hydrolysing) | 2 ATP + L-Glutamine + H2O + Bicarbonate => 2 ADP + Carbamoyl phosphate + L-Glutamate + 2 H+ + Phosphate | cytosol | 6.3.5.5 | ACI3DL_RS06620 or (ACI3DL_RS06620 and carB) | -